Tyrosine metabolism in Escherichia coli P0305260 13
Subsystem of AGORA2 Escherichia coli P0305260 13, a genome-scale metabolic model of Escherichia coli P0305260 13, version 2.01. It holds 6 reactions and 7 genes.

- L-Arogenate + NAD+ <=> CO2 + NADH + L-tyrosine in the cytosol. Arogenate dehydrogenase (NAD+) (EC 1.3.1.43), encoded by 1116087.3.2793_10_23.peg.
- S-Adenosyl-L-methionine + NADPH + L-tyrosine <=> 5-Deoxyadenosine + H+ + Iminoglycine + L-methionine + NADP+ + p-Cresol in the cytosol. 2-iminoacetate synthase, encoded by 1116087.3.4260.peg.
- 2-Oxoglutarate + L-tyrosine <=> 3-(4-hydroxyphenyl)pyruvate + L-glutamate in the cytosol. Tyrosine Transaminase (EC 2.6.1.1, 2.6.1.5, 2.6.1.57, 2.6.1.9), encoded by 1116087.3.1026_21.peg or 1116087.3.2203_20.peg or 1116087.3.4327_16.peg.
- 3-(4-hydroxyphenyl)pyruvate + O2 => CO2 + homogentisate in the cytosol. 4-Hydroxyphenylpyruvate:Oxygen Oxidoreductase (EC 1.13.11.27), encoded by ECP030526013_RS22605.
- NAD+ + Prephenate => 3-(4-hydroxyphenyl)pyruvate + CO2 + NADH in the cytosol. prephenate dehydrogenase (EC 1.3.1.12), encoded by 1116087.3.2793_10_23.peg.
- NADP+ + Prephenate => 3-(4-hydroxyphenyl)pyruvate + CO2 + NADPH in the cytosol. PrephenateNADP+ oxidoreductase(decarboxylating) (EC 1.3.1.13), encoded by ECP030526013_RS14210.

Genes: 1116087.3.4260.peg, ECP030526013_RS22605, 1116087.3.2793_10_23.peg, ECP030526013_RS14210, 1116087.3.1026_21.peg, 1116087.3.2203_20.peg, 1116087.3.4327_16.peg